Valine, leucine and isoleucine degradation in Gardnerella vaginalis
Subsystem of 2702.338 (emmamglass/Gardnerella_Pangenome), a genome-scale metabolic model of Gardnerella vaginalis. It holds 4 reactions and 3 genes.
The model file names no subsystems; reactions are grouped by the subsystem or pathway that their identifiers have in BiGG, VMH, KEGG or MetaCyc, so a group may be only a fragment of its pathway.
Identifiers like gva:HMPREF0424_0858 are KEGG genes, often of other species, which seem to stand in for this genome's matching genes.

- 2-Oxoglutarate + L-Valine <=> L-Glutamate + 3-Methyl-2-oxobutanoate in the cytosol. Valine Transaminase (EC 2.6.1.42, 2.6.1.6), encoded by gva:HMPREF0424_0858.
- L-Isoleucine + 2-Oxoglutarate <=> 3MOP + L-Glutamate in the cytosol. Isoleucine Transaminase (EC 2.6.1.42), encoded by gva:HMPREF0424_0858.
- L-Leucine + 2-Oxoglutarate <=> 4MOP + L-Glutamate in the cytosol. BRANCHED-CHAINAMINOTRANSFERLEU-RXN (EC 2.6.1.42, 2.6.1.6, 2.6.1.67), encoded by gva:HMPREF0424_0858.
- ATP + Propionyl-CoA + H2CO3 => D-methylmalonyl-CoA + ADP + Phosphate + H+ in the cytosol. Propionyl-Coa Carboxylase (EC 6.4.1.3), encoded by gvh:HMPREF9231_0304 or gva:HMPREF0424_1199.